SRR9274917.asm1 (Gibbons-Lab/2021_microbiome_course_data): Vitamins and Cofactor Biosynthesis
Organism: an organism or community that the file does not name
4 reactions and 1 gene.
The model file names no subsystems; reactions are grouped by the subsystem or pathway that their identifiers have in BiGG, VMH, KEGG or MetaCyc, so a group may be only a fragment of its pathway.

reaction | equation | compartment | EC | gene rule | PMID
Hydroxymethylpyrimidine kinase (CTP) | 4-Amino-5-hydroxymethyl-2-methylpyrimidine + CTP => 4-Amino-2-methyl-5-phosphomethylpyrimidine + CDP + H+ | cytosol | - | k141_70_8 | -
Hydroxymethylpyrimidine kinase (UTP) | 4-Amino-5-hydroxymethyl-2-methylpyrimidine + UTP => 4-Amino-2-methyl-5-phosphomethylpyrimidine + H+ + UDP | cytosol | - | k141_70_8 | -
Hydroxymethylpyrimidine kinase (GTP) | 4-Amino-5-hydroxymethyl-2-methylpyrimidine + GTP => 4-Amino-2-methyl-5-phosphomethylpyrimidine + GDP + H+ | cytosol | - | k141_70_8 | -
Phosphopantothenate-cysteine ligase | D-4'-Phosphopantothenate + CTP + L-Cysteine => N-((R)-4-Phosphopantothenoyl)-L-cysteine + CDP + H+ + Phosphate | cytosol | 6.3.2.5 | - | -